Glutamate metabolism in Acinetobacter baumannii strain 470.3358
Subsystem of iCN718 strain model 470.3358, a genome-scale metabolic model of Acinetobacter baumannii strain 470.3358. It holds 7 reactions and 13 genes.

1. Glutamine synthetase, EC 6.3.1.2
   ATP C10H12N5O13P3 + L-Glutamate + Ammonium → ADP C10H12N5O10P2 + L-Glutamine + H+ + Phosphate  (cytosol)
   Genes: ABAYE1126 or ABAYE1425

2. Carbamoyl-phosphate synthase (glutamine-hydrolysing), EC 6.3.5.5
   2 ATP C10H12N5O13P3 + L-Glutamine + H2O + Bicarbonate → 2 ADP C10H12N5O10P2 + Carbamoyl phosphate + L-Glutamate + 2 H+ + Phosphate  (cytosol)
   Genes: carB [ABAYE0800] and ABAYE0801

3. Glutamyl-tRNA synthetase, EC 6.1.1, 6.1.1.17, 6.1.1.24
   ATP C10H12N5O13P3 + L-Glutamate + TRNA (Glu) → AMP C10H12N5O7P + L-Glutamyl-tRNA(Glu) + Diphosphate  (cytosol)
   Genes: ABAYE0277

4. Glutamyl-tRNA(Gln) amidotransferase, EC 6.3.5.7
   ATP C10H12N5O13P3 + L-Glutamine + L-Glutamyl-tRNA(Gln) + H2O ⇌ ADP C10H12N5O10P2 + L-Glutaminyl-tRNA(Gln) + L-Glutamate + H+ + Phosphate  (cytosol)
   Genes: gatB [ABAYE0697] and ABAYE0698 and ABAYE0699

5. Glutaminyl-tRNA synthetase, EC 6.1.1.18
   ATP C10H12N5O13P3 + L-Glutamine + TRNA(Gln) → AMP C10H12N5O7P + L-Glutaminyl-tRNA(Gln) + Diphosphate  (cytosol)
   Genes: ABAYE1455

6. Glutaminase, EC 1.4.1.13, 1.4.7.1, 3.5.1.2
   L-Glutamine + H2O → L-Glutamate + Ammonium  (cytosol)
   Genes: ABAYE2832 or ABAYE2188

7. Glutamate synthase  NADH2, EC 1.4.1.14
   2-Oxoglutarate + L-Glutamine + H+ + NADH → 2 L-Glutamate + NAD+  (cytosol)
   Genes: ABAYE0298 and ABAYE0299

Genes: ABAYE1126, ABAYE1425, carB, ABAYE0801, ABAYE0277, ABAYE1455, ABAYE2832, ABAYE2188, gatB, ABAYE0698, ABAYE0699, ABAYE0298, ABAYE0299